Phenylalanine, tyrosine and tryptophan biosynthesis in Pseudomonas putida KT2440
Subsystem of iJN1463_naringenin_corrected (SBGlab/introduccion_a_FLYCOP), a genome-scale metabolic model of Pseudomonas putida KT2440. It holds 14 reactions and 15 genes.
The model file names no subsystems; reactions are grouped by the subsystem or pathway that their identifiers have in BiGG, VMH, KEGG or MetaCyc, so a group may be only a fragment of its pathway.

1. Anthranilate synthase 2 (ANS2), EC 4.1.3.27
   Chorismate + Ammonium => Anthranilate + H+ + H2O + Pyruvate  (cytosol)
   Genes: PP_0417 and PP_0420

2. Prephenate transaminase (AROAT)
   L-Glutamate + H+ + Prephenate <=> L-Arogenate + 2-Oxoglutarate  (cytosol)
   Genes: PP_3590 or PP_1972

3. L-Arogenate hydro-lyase (AROH), EC 4.2.1.51, 4.2.1.91
   L-Arogenate => CO2 + H2O + L-Phenylalanine  (cytosol)
   Genes: PP_1769

4. Phenylalanine racemase (PHER)
   L-Phenylalanine <=> D-phenylalanine  (cytosol)

5. Phosphoribosylanthranilate isomerase (irreversible) (PRAIi_copy1), EC 5.3.1.24
   N-(5-Phospho-D-ribosyl)anthranilate => 1-(2-Carboxyphenylamino)-1-deoxy-D-ribulose 5-phosphate  (cytosol)
   Genes: PP_1995

6. 3-phosphoshikimate 1-carboxyvinyltransferase (PSCVT_copy1), EC 2.5.1.19
   Phosphoenolpyruvate + Shikimate 5-phosphate <=> 5-O-(1-Carboxyvinyl)-3-phosphoshikimate + Phosphate  (cytosol)
   Genes: PP_1770

7. Quinate dehydrogenase  pyrroloquinoline quinone (QUIDH), EC 1.1.5.8, 1.1.99.25
   Pyrroloquinoline-quinone + Quinate => 3-Dehydroquinate + Reduced pyrroloquinoline-quinone  (cytosol)
   Genes: PP_3569

8. 3-dehydroquinate dehydratase, irreversible (DHQTi_copy1), EC 4.2.1.10
   3-Dehydroquinate <=> 3-Dehydroshikimate + H2O  (cytosol)
   Genes: PP_0560 or PP_3003 or PP_2407

9. Quinate dehydrogenase  NADP (QUIDHy)
   NADP+ + Quinate <=> 3-Dehydroquinate + H+ + NADPH  (cytosol)
   Genes: PP_2406 or PP_3002

10. 3-dehydroquinate dehydratase, irreversible (DHQTi_copy2), EC 4.2.1.10
   3-Dehydroquinate => 3-Dehydroshikimate + H2O  (cytosol)
   Genes: PP_0560 or PP_2407 or PP_3003

11. Tryptophan synthase (indoleglycerol phosphate) (TRPS1_copy1), EC 4.2.1.20
   C'-(3-Indolyl)-glycerol 3-phosphate + L-Serine => Glyceraldehyde 3-phosphate + H2O + L-Tryptophan  (cytosol)
   Genes: PP_0082 and PP_0083

12. Phosphoribosylanthranilate isomerase (irreversible) (PRAIi_copy2), EC 5.3.1.24
   N-(5-Phospho-D-ribosyl)anthranilate => 1-(2-Carboxyphenylamino)-1-deoxy-D-ribulose 5-phosphate  (cytosol)
   Genes: PP_1995

13. Tryptophan synthase (indoleglycerol phosphate) (TRPS1_copy2), EC 4.2.1.20
   C'-(3-Indolyl)-glycerol 3-phosphate + L-Serine => Glyceraldehyde 3-phosphate + H2O + L-Tryptophan  (cytosol)
   Genes: PP_0082 and PP_0083

14. 3-phosphoshikimate 1-carboxyvinyltransferase (PSCVT_copy2), EC 2.5.1.19
   Phosphoenolpyruvate + Shikimate 5-phosphate => 5-O-(1-Carboxyvinyl)-3-phosphoshikimate + Phosphate  (cytosol)
   Genes: PP_1770

Genes: PP_0417, PP_0420, PP_1769, PP_0560, PP_3003, PP_2407, PP_3590, PP_1972, PP_1995, PP_1770, PP_3569, PP_2406, PP_3002, PP_0082, PP_0083